1177574.116 (emmamglass/ProbioticsAndWomensHealth): Reactions with no subsystem
Organism: Prevotella jejuni
78 reactions and 90 genes.
Identifiers like tjr:TherJR_1765 are KEGG genes, often of other species, which seem to stand in for this genome's matching genes.

- 2 GTP <=> 2 PPi + cdiGMP + 2 H+ in the cytosol. Pled (EC 2.7.7.65), encoded by tjr:TherJR_1765 or pek:FFJ24_001360 or gsb:GSUB_10625 or ren:EF513_01335 or agi:FSB73_00360.
- H2O + cdiGMP <=> 5'-Phosphoguanylyl(3'->5')guanosine + H+ in the cytosol. Phosphodiesterase (Misleading) (EC 3.1.4.52), encoded by vqi:CCZ37_04540.
- S-Adenosyl-L-methionine + 2 S + Protein N6-(octanoyl)lysine <=> 5'-Deoxyadenosine + Protein N6-(lipoyl)lysine + L-Methionine + H+ in the cytosol. Protein N6 Octanoyl Lysine Sulfur Sulfurtransferase, encoded by pje:CRM71_06915.
- 0.5 L-Alanine + 0.25 L-Arginine + 0.5 L-Asparagine + 0.5 L-Aspartate + 0.05 L-Cysteine + 0.25 L-Glutamine + 0.5 L-Glutamate + 0.5 Glycine + 0.05 L-Histidine + 0.5 L-Isoleucine + 0.5 L-Leucine + 0.5 L-Lysine + 0.25 L-Methionine + 0.5 L-Phenylalanine + 0.25 L-Proline + 0.5 L-Serine + 0.5 L-Threonine + 0.05 L-Tryptophan + 0.25 L-Tyrosine + 0.5 L-Valine + H2O + 20 ATP => Protein biosynthesis + 20 ADP + 20 Phosphate in the cytosol. Protein biosynthesis, no gene assigned.
- 0.4 Protein biosynthesis + 0.15 RNA transcription + 0.05 DNA replication + 0.05 Lipid + 0.2 Cofactor Pool + 20 H2O + 20 ATP => Biomass + 20 ADP + 20 Phosphate in the cytosol. Biomass Reaction, no gene assigned.
- N-Acetylmuramoyl-Ala + H2O <=> N-Acetyl-D-muramoate + L-Alanine in the cytosol. N-Acetylmuramoyl-Ala amidohydrolase (EC 3.5.1.28), encoded by bks:BBKW_1259 or pje:CRM71_14220 or prd:F7984_17755 or ssr:SALIVB_1124 or aso:SFBmNL_00249 or jeh:EJN90_06415 or cno:NT01CX_2157 or afla:FHG64_01435 or ocb:CV093_18635 or lys:LBYS11_15145.
- [Protein]-L-serine + UDP-N-acetylglucosamine <=> UDP + [Protein]-3-O-(N-acetyl-D-glucosaminyl)-L-serine in the cytosol. UDP-N-acetyl-D-glucosamine:protein-O-beta-N-acetyl-D-glucosaminyl transferase (EC 2.4.1.255), encoded by mana:MAMMFC1_02625 or puf:UFO1_2904 or bgm:CAL15_08045 or bfz:BAU07_15440.
- CO2 + H+ + Succinyl-CoA + Reducedferredoxin <=> CoA + 2-Oxoglutarate + Oxidizedferredoxin in the cytosol. 2-oxoglutarate synthase (EC 1.2.7.3), encoded by pje:CRM71_08045 or pje:CRM71_05370 or pje:CRM71_05360 or pje:CRM71_05365 or pje:CRM71_05375 or pje:CRM71_08050.
- 2 H+ + 2 Reducedferredoxin <=> H2 + 2 Oxidizedferredoxin in the cytosol. (FeFe)-hydrogenase (EC 1.12.7.2, 1.12.99.-), encoded by atm:ANT_22050 or vai:BU251_04515.
- 12 Reduced-ferredoxins + 40 H2O + 40 ATP + N2 <=> 12 Oxidized-ferredoxins + 40 ADP + 40 Phosphate + 2 NH3 + 26 H+ + 3 H2 in the cytosol. rxn41598_c (EC 1.18.6.2), no gene assigned.
- N-Acetyl-beta-D-glucosamine + ATP <=> 2-acetamido-2-deoxy-1-O-phosphonato-alpha-D-glucopyranose + ADP + H+ in the cytosol. ATP:N-acetyl-D-glucosamine 1-phosphotransferase (EC 2.7.1.162), encoded by pmz:HMPREF0659_A5818 or sagu:CDO87_10615.
- N-Acetyl-D-hexosamine + ATP <=> 2-acetamido-2-deoxy-1-O-phosphonato-alpha-D-glucopyranose + ADP + H+ in the cytosol. ATP:N-acetyl-D-hexosamine 1-phosphotransferase (EC 2.7.1.162), encoded by arca:HC352_08700.
- Cyanoglycoside + H2O <=> Cyanohydrin + D-Glucose in the cytosol. Cyanoglycoside glucohydrolase (EC 3.2.1.21), encoded by boa:Bovatus_01321.
- D-Glucose + Galactose => LACT + H2O in the cytosol. B-Galactosidase (EC 3.2.1.108, 3.2.1.23), encoded by pje:CRM71_14140 or pje:CRM71_11325 or pje:CRM71_13890 or pje:CRM71_05965 or lrs:PX52LOC_03356 or alus:STSP2_02529.
- Purine + Ribose 1-phosphate => Nebularine + Phosphate in the cytosol. Purine-Nucleoside:Phosphate Ribosyltransferase (EC 2.4.2.1), encoded by pje:CRM71_04150.
- CTP + tRNA with a 3' cytidine <=> tRNA with a 3' CC + PPi + H+ in the cytosol. CTP:tRNA cytidylyltransferase (EC 2.7.7.72), encoded by gfo:GFO_2283.
- tRNA with a 3' CC + ATP <=> tRNA with a 3' CCA end + PPi + H+ in the cytosol. ATP:tRNA adenylyltransferase (EC 2.7.7.72), encoded by gfo:GFO_2283.
- UDP-glucose + H2O + NAD => UDPglucuronate + NADH + 4 H+ in the cytosol. Udp Glucose Nad 6 Oxidoreductase, encoded by pje:CRM71_02910.
- N-Acetyl-beta-D-galactosaminyl-(1->4)-beta-D- glucuronosylproteoglycan + UDPglucuronate <=> beta-D-Glucuronosyl-(1->3)-N-acetyl-beta-D-galactosaminyl-(1->4)- beta-D-glucuronosylproteoglycan + UDP in the cytosol. Alpha-D-Glucuronate:N-Acetyl-Beta-D-Galactosaminyl-(1->4)-Beta-D-Glucuronosyl-Proteoglycan 3-Beta-Glucuronosyltransferase (EC 2.4.1.226), encoded by this:HZT40_01845 or pmu:PM0775.
- NAD + 4-(Phosphonooxy)-threonine => NADH + CO2 + 3-Amino-2-oxopropyl phosphate in the cytosol. 4-(phosphonooxy)threonine:NAD oxidoreductase (EC 1.1.1.262), encoded by pje:CRM71_05170 or rhj:HZY79_12550.
- 3 Quinolinate + H+ + 5 PRPP => 13 CO + 6 PPi + 3 Nicotinate ribonucleotide in the cytosol. Nicotinate Nucleotide Pyrophosphate Phosphoribosyltransferase Carboxylating, encoded by pje:CRM71_09575.
- dTDPglucose <=> dTDP-galactose in the cytosol. dTDPglucose 4-epimerase (EC 5.1.3.2), encoded by nmz:NMBNZ0533_0083 or pje:CRM71_10845 or bvs:BARVI_07710 or bic:LMTR13_10810.
- ATP + D-Fructose <=> ADP + H+ + D-fructose-6-phosphate in the cytosol. Fructokinase (EC 2.7.1.1, 2.7.1.4), encoded by pje:CRM71_00420 or pje:CRM71_00540.
- H2S2O3 + O-Acetyl-L-serine + trdrd <=> Acetate + H+ + Sulfite + L-Cysteine + trdox in the cytosol. O3-Acetyl-L-serine acetate-lyase (adding hydrogen sulfide) (EC 2.5.1.47, 2.5.1.49), encoded by pfla:Pflav_073950 or pje:CRM71_07880 or pje:CRM71_06445 or pje:CRM71_05605.
- 3 H2O + NADP + H2S <=> NADPH + 5 H+ + Sulfite in the cytosol. Hydrogen Sulfide Nadp Oxidoreductase, encoded by hli:HLI_01900 or din:Selin_1921 or rpc:RPC_0660.
- H2O + Adenosine 3-5-bisphosphate => Phosphate + AMP in the cytosol. 3'(2'),5'-BISPHOSPHATE-NUCLEOTIDASE-RXN (EC 3.1.3.7), encoded by dal:Dalk_2742 or pje:CRM71_04615 or kst:KSMBR1_2007.
- tRNA uridine + C15812 + ATP <=> tRNA containing s2U + C15811 + PPi + AMP in the cytosol. [enzyme]-S-sulfanylcysteine:tRNA-uridine sulfurtransferase(ATP-hydrolysing) (EC 2.8.1.4), encoded by btho:Btheta7330_03208.
- Acyl-[acyl-carrier protein] + NADP <=> trans-2,3-Dehydroacyl-[acyl-carrier protein] + NADPH + H+ in the cytosol. 1.3.1.10-RXN (EC 1.3.1.104, 1.3.1.39), encoded by pje:CRM71_07365.
- 37 1-4-Dihydroxy-2-naphthoate + 14 Farnesylfarnesylgeraniol <=> 47 2dmmq7 + 27 CO2 + 14 PPi + 135 H+ in the cytosol. R05617_c, encoded by pje:CRM71_14960.
- H2O + Melibiose <=> Galactose + ALPHA-D-GLUCOSE in the cytosol. Melibiose Galactohydrolase (Glc-A), encoded by pje:CRM71_07730 or bsca:BBSC_1866 or bvs:BARVI_10620.
- D-Mannose1-phosphate + ALPHA-D-GLUCOSE => (Glc)1 (Man)1 + Phosphate in the cytosol. 4-O-beta-D-mannopyranosyl-D-glucopyranose:phosphate alpha-D-mannosyltransferase (EC 2.4.1.281), encoded by tbe:Trebr_1915.
- H2O + ATP + Selenomethionine <=> Se-Adenosylselenomethionine + Phosphate + PPi + H+ in the cytosol. Atp:L-Selenomethione S-Adenosyltransferase (EC 2.5.1.6), encoded by pje:CRM71_07735.
- Dihydrolipoamide + NAD <=> Lipoamide + NADH + H+ in the cytosol. Dihydrolipoamide Dehydrogenase (EC 1.8.1.4), encoded by pje:CRM71_10225.
- H+ + 3-Methyl-2-oxobutanoate + Lipoamide => S-(2-Methylpropionyl)-dihydrolipoamide + CO2 in the cytosol. 3-Methyl-2-Oxobutanoate:Lipoamide Oxidoreductase(Decarboxylating And Acceptor-2-Methylpropanoylating) (EC 1.2.4.4), encoded by stq:Spith_2022.
- 2-Oxo-3-methylvalerate + H+ + Lipoamide <=> S-(2-Methylbutanoyl)-dihydrolipoamide + CO2 in the cytosol. 2-oxoisovalerate dehydrogenase, putative / 3-methyl-2-oxobutanoate dehydrogenase, putative / branched-chain alpha-keto acid dehydrogenase E1 alpha subunit, putative (EC 1.2.4.4), encoded by stq:Spith_2022.
- Monocarboxylic acid amide + H2O <=> NH3 + Carboxylic acid in the cytosol. Monocarboxylic acid amide amidohydrolase (EC 3.5.1.4), encoded by vei:Veis_0353 or lagg:B0E33_10030.
- D-Glucuronyl-N-acetyl-1,3-beta-D-galactosaminylproteoglycan + UDP-N-acetyl-D-galactosamine <=> N-Acetyl-beta-D-galactosaminyl-1,4-beta-D-glucuronyl-N-acetyl-1,3- beta-D-galactosaminylproteoglycan + UDP in the cytosol. Udp-N-Acetyl-D-Galactosamine:D-Glucuronyl-N-Acetyl-1,3-Beta-D-Galactosaminylproteoglycan Beta-1,4-N-Acetylgalactosaminyltransferase (EC 2.4.1.175), encoded by this:HZT40_01845 or pmu:PM0775.
- (2Z,6Z,10Z,14Z,18Z,22Z,26Z,30Z,34E,38E)-3,7,11,15,19,23,27,31,35,39,43-undecamethyltetratetraconta-2,6,10,14,18,22,26,30,34,38,42-undecaen-1-yl phosphate + UDP-glucose <=> alpha-D-Glucopyranosyl-diphospho-ditrans,octacis-undecaprenol + UMP in the cytosol. UDP-glucose:ditrans,octacis-undecaprenyl-phosphate glucose phosphotransferase (EC 2.7.8.31), encoded by agv:OJF2_64560.
- Starch <=> Dextrin in the cytosol. Alpha-Amylase, Amy3, Putative / 1,4-Alpha-D-Glucan Glucanohydrolase, Putative (EC 3.2.1.1), encoded by pje:CRM71_00720 or gct:GC56T3_2854 or pje:CRM71_05000 or arv:C7N77_07575.
- Base Q + tRNA guanine <=> tRNA queuine + Guanine in the cytosol. tRNA-guanine:queuine tRNA-ribosyltransferase (EC 2.4.2.29), encoded by psf:PSE_3210 or pje:CRM71_04480.
- H2O + 2 NAD + L-Histidinol <=> 2 NADH + 3 H+ + L-Histidine in the cytosol. Histidinol dehydrogenase (EC 1.1.1.23), encoded by tpi:TREPR_3204.
- 2-Aceto-2-hydroxybutanoate + NADPH + H+ <=> H2O + NADP + 3MOP in the cytosol. Lumped Isoleucine Synthesis (EC 1.1.1.86, 4.2.1.9), no gene assigned.
- 1,2-Diacyl-sn-glycerol ditetradecanoyl + UDP-glucose <=> Monoglucosyl-1,2 dimyristoylglycerol + UDP in the cytosol. myristoyl-UDP-glucosyltransferase (monoglucosyl), no gene assigned.
- 0.005 Phosphatidylglycerophosphate ditetradecanoyl + 0.005 Diglucosyl-1,2 dipalmitoylglycerol + 0.005 Diglucosyl-1,2 dimyristoylglycerol + 0.005 Monoglucosyl-1,2 dipalmitoylglycerol + 0.005 Phosphatidylglycerophosphate dihexadecanoyl + 0.005 Phosphatidylglycerol dioctadecanoyl + 0.005 Monoglucosyl-1,2 dimyristoylglycerol => Lipid in the cytosol. Lipid composition, no gene assigned.
- UDP-glucose + Monoglucosyl-1,2 dimyristoylglycerol <=> UDP + Diglucosyl-1,2 dimyristoylglycerol in the cytosol. myristoyl-UDP-glucosyltransferase (diglucosyl), no gene assigned.
- NADPH + O2 + 2 H+ + Palmitoyl-CoA <=> Hexadecenoyl-CoA + 2 H2O + NADP in the cytosol. Palmitoyl-CoA desaturase (n-C16:0CoA -> n-C16:1CoA), no gene assigned.
- 7 H2O + 7 NAD + NADPH + 7 O2 + 7 CoA + Hexadecenoyl-CoA <=> 7 NADH + NADP + 8 Acetyl-CoA + 7 H2O2 + 7 H+ in the cytosol. Fatty acid oxidation (double bond on even num. carbon), peroxisomal, no gene assigned.
- Octadecenoyl-CoA + 8 H2O + 8 NAD + NADPH + 8 O2 + 8 CoA <=> 8 NADH + NADP + 9 Acetyl-CoA + 8 H2O2 + 8 H+ in the cytosol. Fatty acid oxidation (double bond on even num. carbon), peroxisomal, no gene assigned.
- 6 H2O + 6 NAD + 5 O2 + 6 CoA + Tetradecenoyl-CoA <=> 6 NADH + 7 Acetyl-CoA + 5 H2O2 + 7 H+ in the cytosol. Fatty acid oxidation (double bond on odd num. carbon), peroxisomal, no gene assigned.
- 0.005 BIOT + 0.005 PAN + 0.005 Pyridoxol + 0.005 Folate + 0.005 Nicotinamide + 0.005 ABEE + 0.005 Riboflavin + 0.005 Thiamin + 0.005 Co2+ + 0.005 Mn2+ + 0.005 Mg + 0.005 Na+ + 0.005 Ca2+ + 0.005 Fe2+ + 0.005 K+ + 0.005 Cl- + 0.005 Acetyl-CoA + 0.0005 CoA + 0.0005 FAD + 0.005 NAD + 0.005 NADH + 0.005 NADP + 0.005 NADPH + 0.005 ATP + 0.005 ADP + 0.5 Phosphate + 0.005 PPi + 0.005 GTP + 0.005 GDP => Cofactor Pool in the cytosol. Cofactor Pool, no gene assigned.
- 3 Reduced-flavodoxins + 4 O2 + 2 L-Arginine + 4 H+ <=> 2 Citrulline + 2 NO + 3 Oxidized-flavodoxins + 4 H2O in the cytosol. rxn40643_c (EC 1.14.14.47), no gene assigned.
- 3 Nitrite <=> Nitrate + H2O + H+ + 2 NO in the cytosol. Nitrite:Nitrite Oxidoreductase (EC 1.7.6.1), no gene assigned.
- 2 O2 + 2 NO + NADH-P-OR-NOP <=> H+ + 2 Nitrate + NAD(P)+ in the cytosol. Nitric Oxide,Nad(P)H:Oxygen Oxidoreductase (EC 1.14.12.17), no gene assigned.
- CDP-1,2-ditetradecanoylglycerol + H2O <=> 1,2-ditetradecanoyl-sn-glycerol 3-phosphate + CMP + H+ in the cytosol. CDP-Diacylglycerol pyrophostatase (n-C14:0) (EC 3.6.1.26), no gene assigned.
- ATP + 1,2-Diacyl-sn-glycerol ditetradecanoyl <=> ADP + 1,2-ditetradecanoyl-sn-glycerol 3-phosphate in the cytosol. diacylglycerol kinase (n-C14:0) (EC 2.7.1.107), no gene assigned.
- 1-tetradecanoyl-sn-glycerol 3-phosphate + H+ + Myristoyl-CoA <=> CoA + 1,2-ditetradecanoyl-sn-glycerol 3-phosphate in the cytosol. myristoyl-1-acylglycerol-3-phosphate O-acyltransferase (EC 2.3.1.51), no gene assigned.
- 3 Fumarate + ProtoporphyrinogenIX <=> 3 Succinate + Protoporphyrin in the cytosol. protoporphyrinogen oxidase (anaerobic) (EC 1.3.3.4), no gene assigned.
- 0.5 CTP + 0.5 UTP + 2 ATP + 0.5 GTP + H2O => RNA transcription + 2 ADP + 2 Phosphate + PPi in the cytosol. RNA transcription, no gene assigned.
- NADPH + O2 + 2 H+ + strcoa <=> 2 H2O + NADP + Octadecenoyl-CoA in the cytosol. stearoyl-CoA desaturase (n-C18:0CoA -> n-C18:1CoA), no gene assigned.
- 2 K+ [extracellular] + H2O [extracellular] + ATP [cytosol] + 3 Na+ [extracellular] <=> 2 K+ [cytosol] + 3 Na+ [cytosol] + ADP [cytosol] + Phosphate [cytosol] + H+ [cytosol]. Sodium Pump (EC 3.6.3.9, 7.2.2.l), no gene assigned.
- 1,2-Diacyl-sn-glycerol dihexadecanoyl + ATP <=> 1,2-dihexadecanoyl-sn-glycerol 3-phosphate + ADP in the cytosol. diacylglycerol kinase (n-C16:0) (EC 2.7.1.107), no gene assigned.
- CTP + 1,2-dihexadecanoyl-sn-glycerol 3-phosphate <=> PPi + H+ + CDP-1,2-dihexadecanoylglycerol in the cytosol. CDP-diacylglycerol synthetase (n-C16:0) (EC 2.7.7.41), no gene assigned.
- CDP-1,2-dihexadecanoylglycerol + Glycerol-3-phosphate <=> Phosphatidylglycerophosphate dihexadecanoyl + CMP in the cytosol. Phosphatidylglycerol synthase (n-C16:0) (EC 2.7.8.5), no gene assigned.
- Palmitoyl-CoA + 1-hexadecanoyl-sn-glycerol 3-phosphate <=> CoA + 1,2-dihexadecanoyl-sn-glycerol 3-phosphate in the cytosol. palmitoyl-1-acylglycerol-3-phosphate O-acyltransferase (EC 2.3.1.51), no gene assigned.
- Glycerol-3-phosphate + CDP-1,2-ditetradecanoylglycerol <=> CMP + Phosphatidylglycerophosphate ditetradecanoyl in the cytosol. Phosphatidylglycerol synthase (n-C14:0) (EC 2.7.8.5), no gene assigned.
- NADPH + O2 + 2 H+ + Myristoyl-CoA <=> Tetradecenoyl-CoA + 2 H2O + NADP in the cytosol. Myristicoyl-CoA desaturase (n-C14:0CoA -> n-C14:1CoA), no gene assigned.
- H+ + Glycerol-3-phosphate + Palmitoyl-CoA <=> 1-hexadecanoyl-sn-glycerol 3-phosphate + CoA in the cytosol. Glycerol-3-Phosphate: Acyl-Coa Acyltransferase (16:0) (EC 2.3.1.15), no gene assigned.
- dATP + 0.5 dCTP + TTP + 0.5 dGTP + 4 ATP + H2O => DNA replication + 4 ADP + 4 Phosphate + PPi in the cytosol. DNA replication, no gene assigned.
- Glycerol-3-phosphate + CDP-1,2-dioctadecanoylglycerol <=> CMP + Phosphatidylglycerophosphate dioctadecanoyl in the cytosol. Phosphatidylglycerol synthase (n-C18:0) (EC 2.7.8.5), no gene assigned.
- Phosphatidylglycerophosphate dioctadecanoyl + H2O <=> Phosphatidylglycerol dioctadecanoyl + Phosphate + H+ in the cytosol. phosphatidylglycerol phosphate phosphatase (n-C18:0) (EC 3.1.3.27), no gene assigned.
- Glycerol-3-phosphate + Myristoyl-CoA <=> CoA + 1-tetradecanoyl-sn-glycerol 3-phosphate in the cytosol. myristoyl-glycerol-3-phosphate O-acyltransferase (EC 2.3.1.15), no gene assigned.
- UDP-glucose + 1,2-Diacyl-sn-glycerol dihexadecanoyl <=> UDP + Monoglucosyl-1,2 dipalmitoylglycerol in the cytosol. palmitoyl-UDP-glucosyltransferase (monoglucosyl), no gene assigned.
- UDP-glucose + Monoglucosyl-1,2 dipalmitoylglycerol <=> UDP + Diglucosyl-1,2 dipalmitoylglycerol in the cytosol. palmitoyl-UDP-glucosyltransferase (diglucosyl), no gene assigned.
- H+ + Quinolinate => CO2 + Niacin in the cytosol. rxn01267, no gene assigned.
- 3 H2O + 3 NADPH + Selenide <=> 3 NADP + 10 H+ + Selenite in the cytosol. Hydrogen selenide:NADP+ oxidoreductase (EC 1.8.1.2), no gene assigned.
- AMP + 2 Cytochrome c3+ + Selenite <=> 2 Cytochrome c2+ + Adenylylselenate in the cytosol. AMP,sulfite:(acceptor) oxidoreductase (EC 1.8.99.2), encoded by ruj:E5Z56_09525.
- O2 + 4 Cytochrome c2+ + 4 H+ <=> 4 Cytochrome c3+ + 2 H2O in the cytosol. Cytochrome C Oxidase (EC 1.7.2.1, 1.9.3.1), encoded by hhy:Halhy_4875.
- ATP + Adenylylselenate <=> 3'-Phosphoadenylylselenate + ADP + H+ in the cytosol. ATP:adenylylsulfate 3'-phosphotransferase (EC 2.7.1.25), encoded by nde:NIDE0411 or alus:STSP2_00020 or fer:FNB15_04195 or apb:SAR116_1532 or keu:S101446_01006.

Genes: tjr:TherJR_1765, pek:FFJ24_001360, gsb:GSUB_10625, ren:EF513_01335, agi:FSB73_00360, pje:CRM71_06915, hhy:Halhy_4875, bks:BBKW_1259, pje:CRM71_14220, prd:F7984_17755, ssr:SALIVB_1124, aso:SFBmNL_00249, jeh:EJN90_06415, cno:NT01CX_2157, afla:FHG64_01435, ocb:CV093_18635, lys:LBYS11_15145, mana:MAMMFC1_02625, puf:UFO1_2904, bgm:CAL15_08045, bfz:BAU07_15440, pje:CRM71_08045, pje:CRM71_05370, pje:CRM71_05360, pje:CRM71_05365, pje:CRM71_05375, pje:CRM71_08050, pmz:HMPREF0659_A5818, sagu:CDO87_10615, boa:Bovatus_01321, pje:CRM71_04150, gfo:GFO_2283, nde:NIDE0411, alus:STSP2_00020, fer:FNB15_04195, apb:SAR116_1532, keu:S101446_01006, pje:CRM71_02910, pje:CRM71_05170, rhj:HZY79_12550, pje:CRM71_09575, nmz:NMBNZ0533_0083, pje:CRM71_10845, bvs:BARVI_07710, bic:LMTR13_10810, ruj:E5Z56_09525, pje:CRM71_00420, pje:CRM71_00540, atm:ANT_22050, vai:BU251_04515, pfla:Pflav_073950, pje:CRM71_07880, pje:CRM71_06445, pje:CRM71_05605, dal:Dalk_2742, pje:CRM71_04615, kst:KSMBR1_2007, pje:CRM71_14140, pje:CRM71_11325, pje:CRM71_13890, pje:CRM71_05965, lrs:PX52LOC_03356, alus:STSP2_02529, btho:Btheta7330_03208, pje:CRM71_07365, pje:CRM71_14960, pje:CRM71_07730, bsca:BBSC_1866, bvs:BARVI_10620, pje:CRM71_07735, pje:CRM71_10225, arca:HC352_08700, hli:HLI_01900, din:Selin_1921, rpc:RPC_0660, vqi:CCZ37_04540, vei:Veis_0353, lagg:B0E33_10030, this:HZT40_01845, pmu:PM0775, stq:Spith_2022, tbe:Trebr_1915, agv:OJF2_64560, pje:CRM71_00720, gct:GC56T3_2854, pje:CRM71_05000, arv:C7N77_07575, psf:PSE_3210, pje:CRM71_04480, tpi:TREPR_3204